# Carbon metabolism - Aquimarina muelleri
KEGG pathway amue01200
Organism: Aquimarina muelleri (Prokaryotes > Bacteria > Bacteroidota > Aquimarina)
Genes are placed on KEGG's reference pathway by orthology. The organism may not use every step.
Only part of this genome's gene assignments is listed here.
Class: Pathway map

Carbon metabolism is the most basic aspect of life. This map presents an overall view of central carbon metabolism, where the number of carbons is shown for each compound denoted by a circle, excluding a cofactor (CoA, CoM, THF, or THMPT) that is replaced by an asterisk. The map contains carbon utilization pathways of glycolysis (map00010), pentose phosphate pathway (map00030), and citrate cycle (map00020), and six known carbon fixation pathways (map00710 and map00720) as well as some pathways of methane metabolism (map00680). The six carbon fixation pathways are: (1) reductive pentose phosphate cycle (Calvin cycle) in plants and cyanobacteria that perform oxygenic photosynthesis, (2) reductive citrate cycle in photosynthetic green sulfur bacteria and some chemolithoautotrophs, (3) 3-hydroxypropionate bi-cycle in photosynthetic green nonsulfur bacteria, two variants of 4-hydroxybutyrate pathways in Crenarchaeota called (4) hydroxypropionate-hydroxybutyrate cycle and (5) dicarboxylate-hydroxybutyrate cycle, and (6) reductive acetyl-CoA pathway in methanogenic bacteria.

CAM (Crassulacean acid metabolism), dark (module M00168, complete in this genome):
1) Phosphoenolpyruvate + CO2 => Oxaloacetate. Orthophosphate + Oxaloacetate <=> H2O + Phosphoenolpyruvate + CO2 (R00345, EC 4.1.1.31). Catalysed by phosphoenolpyruvate carboxylase: ACSTS3_06730.
2) Oxaloacetate <=> (S)-Malate. (S)-Malate + NAD+ <=> Oxaloacetate + NADH + H+ (R00342, EC 1.1.1.37). Catalysed by malate dehydrogenase: mdh (ACSTS3_12305).

Glycine cleavage system (module M00621, partly present):
1) Glycine + Lipoylprotein => [Protein]-S8-aminomethyldihydrolipoyllysine + CO2. Reaction R03425.
2) [Protein]-S8-aminomethyldihydrolipoyllysine + Tetrahydrofolate <=> Dihydrolipoylprotein + 5,10-Methylenetetrahydrofolate + Ammonia (R04125, EC 2.1.2.10). Catalysed by glycine cleavage system T protein (aminomethyltransferase): gcvT (ACSTS3_05815), gcvT (ACSTS3_14760).
3) Dihydrolipoylprotein => Lipoylprotein. Dihydrolipoylprotein + NAD+ <=> Lipoylprotein + NADH + H+ (R03815, EC 1.8.1.4). Catalysed by dihydrolipoyl dehydrogenase: lpdA (ACSTS3_03370), lpdA (ACSTS3_05915).
4) From the substrate of step 2: Glycine + Tetrahydrofolate => Ammonia + 5,10-Methylenetetrahydrofolate. Glycine + Tetrahydrofolate + NAD+ <=> 5,10-Methylenetetrahydrofolate + Ammonia + CO2 + NADH + H+ (R01221, EC 1.4.1.27). Catalysed by dihydrolipoyl dehydrogenase: lpdA; glycine cleavage system T protein (aminomethyltransferase): gcvT; glycine cleavage system H protein: gcvH (ACSTS3_14765), gcvH (ACSTS3_14875).

Further reactions:
* Acetyl-CoA => Malonyl-CoA. ATP + Acetyl-CoA + HCO3- <=> ADP + Orthophosphate + Malonyl-CoA (R00742, EC 6.4.1.2). Catalysed by acetyl-CoA carboxylase, biotin carboxylase subunit: accC (ACSTS3_18440); acetyl-CoA carboxylase carboxyl transferase subunit beta: accD (ACSTS3_12795); acetyl-CoA carboxylase biotin carboxyl carrier protein: accB (ACSTS3_18445).
* Fumarate <=> (S)-Malate. (S)-Malate <=> Fumarate + H2O (R01082, EC 4.2.1.2). Catalysed by fumarate hydratase, class II: fumC (ACSTS3_04885).
* Succinate <=> Succinyl-CoA. ATP + Succinate + CoA <=> ADP + Orthophosphate + Succinyl-CoA (R00405, EC 6.2.1.5). Catalysed by succinyl-CoA synthetase alpha subunit: sucD (ACSTS3_06540); succinyl-CoA synthetase beta subunit: sucC (ACSTS3_02465).
* D-Glyceraldehyde 3-phosphate <=> Glycerone phosphate (R01015, EC 5.3.1.1). Catalysed by triosephosphate isomerase (TIM): tpiA (ACSTS3_01055).
* D-Fructose 1,6-bisphosphate => D-Fructose 6-phosphate. D-Fructose 1,6-bisphosphate + H2O <=> D-Fructose 6-phosphate + Orthophosphate (R00762, EC 3.1.3.11). Catalysed by fructose-1,6-bisphosphatase I: fbp (ACSTS3_16135).
* D-Erythrose 4-phosphate + D-Fructose 6-phosphate <=> Sedoheptulose 7-phosphate + D-Glyceraldehyde 3-phosphate. Sedoheptulose 7-phosphate + D-Glyceraldehyde 3-phosphate <=> D-Erythrose 4-phosphate + D-Fructose 6-phosphate (R08575, EC 2.2.1.2). Catalysed by transaldolase: fsa (ACSTS3_08520).
* D-Ribose 5-phosphate <=> D-Ribulose 5-phosphate (R01056, EC 5.3.1.6). Catalysed by ribose 5-phosphate isomerase B: rpiB (ACSTS3_17800).
* Pyruvate => Oxaloacetate. ATP + Pyruvate + HCO3- <=> ADP + Orthophosphate + Oxaloacetate (R00344, EC 6.4.1.1). Catalysed by pyruvate carboxylase subunit A: accC (ACSTS3_07505).
* alpha-D-Glucose 6-phosphate <=> D-Fructose 6-phosphate (R13199, EC 5.3.1.9). Catalysed by glucose-6-phosphate isomerase: pgi (ACSTS3_18805).
* D-Fructose 6-phosphate => D-Fructose 1,6-bisphosphate. ATP + D-Fructose 6-phosphate <=> ADP + D-Fructose 1,6-bisphosphate (R00756, EC 2.7.1.11). Catalysed by 6-phosphofructokinase 1: pfkA (ACSTS3_03845), pfkA (ACSTS3_07800).
* 3-Phospho-D-glycerate <=> 2-Phospho-D-glycerate. 2-Phospho-D-glycerate <=> 3-Phospho-D-glycerate (R01518, EC 5.4.2.12). Catalysed by 2,3-bisphosphoglycerate-independent phosphoglycerate mutase: gpmI (ACSTS3_12625).
* Phosphoenolpyruvate => Pyruvate. ATP + Pyruvate <=> ADP + Phosphoenolpyruvate (R00200, EC 2.7.1.40). Catalysed by pyruvate kinase: pyk (ACSTS3_18165).
* Glycine => L-Serine. 5,10-Methylenetetrahydrofolate + Glycine + H2O <=> Tetrahydrofolate + L-Serine (R00945, EC 2.1.2.1). Catalysed by glycine hydroxymethyltransferase: glyA (ACSTS3_03175), glyA (ACSTS3_14750).
* Acetyl phosphate <=> Acetyl-CoA. Acetyl-CoA + Orthophosphate <=> CoA + Acetyl phosphate (R00230, EC 2.3.1.8). Catalysed by phosphate acetyltransferase: pta (ACSTS3_04595).
* Acetate => Acetyl-CoA. ATP + Acetate + CoA <=> AMP + Diphosphate + Acetyl-CoA (R00235, EC 6.2.1.1). Catalysed by acetyl-CoA synthetase: acs (ACSTS3_04355).
* 5,10-Methylenetetrahydrofolate => 5-Methyltetrahydrofolate. 5-Methyltetrahydrofolate + NAD+ <=> 5,10-Methylenetetrahydrofolate + NADH + H+ (R07168, EC 1.5.1.54). Catalysed by methylenetetrahydrofolate reductase (NADH): metF (ACSTS3_13150).
* Oxaloacetate => Phosphoenolpyruvate. ATP + Oxaloacetate <=> ADP + Phosphoenolpyruvate + CO2 (R00341, EC 4.1.1.49). Catalysed by phosphoenolpyruvate carboxykinase (ATP): pckA (ACSTS3_19955).
* 3-Phosphonooxypyruvate => O-Phospho-L-serine. O-Phospho-L-serine + 2-Oxoglutarate <=> 3-Phosphonooxypyruvate + L-Glutamate (R04173, EC 2.6.1.52). Catalysed by phosphoserine aminotransferase: serC (ACSTS3_05190).
* L-Serine => O-Acetyl-L-serine. L-Serine + Acetyl-CoA <=> O-Acetyl-L-serine + CoA (R00586, EC 2.3.1.30). Catalysed by serine O-acetyltransferase: epsC (ACSTS3_06895), epsC (ACSTS3_09830).
* D-Ribose 5-phosphate <=> 5-Phospho-alpha-D-ribose 1-diphosphate. ATP + D-Ribose 5-phosphate <=> AMP + 5-Phospho-alpha-D-ribose 1-diphosphate (R01049, EC 2.7.6.1). Catalysed by ribose-phosphate pyrophosphokinase: prs (ACSTS3_06350).
* Isocitrate => Glyoxylate. Isocitrate <=> Succinate + Glyoxylate (R00479, EC 4.1.3.1). Catalysed by isocitrate/methylisocitrate lyase: aceA (ACSTS3_20935).
* Pyruvate => Acetyl-CoA. Pyruvate + CoA + NAD+ <=> Acetyl-CoA + CO2 + NADH + H+ (R00209, EC 1.2.1.104). Catalysed by pyruvate dehydrogenase E1 component subunit alpha: pdhA (ACSTS3_00415); dihydrolipoyl dehydrogenase: lpdA.
* 2-Oxoglutarate => Succinyl-CoA. 2-Oxoglutarate + CoA + NAD+ <=> Succinyl-CoA + CO2 + NADH + H+ (R08549, EC 1.2.1.105). Catalysed by dihydrolipoyl dehydrogenase: lpdA.
* alpha-D-Glucose 6-phosphate <=> beta-D-Fructose 6-phosphate (R02740, EC 5.3.1.9). Catalysed by glucose-6-phosphate isomerase: pgi.
* L-Serine => Ammonia + Pyruvate. L-Serine <=> Pyruvate + Ammonia (R00220, EC 4.3.1.19). Catalysed by threonine dehydratase: ilvA (ACSTS3_03995).

Modules complete in this genome:
* Citrate cycle, second carbon oxidation, 2-oxoglutarate => oxaloacetate (M00011)
* Glyoxylate cycle (M00012)
* PRPP biosynthesis, ribose-5P => PRPP (M00005)
* Pentose phosphate pathway, non-oxidative phase, fructose-6P => ribose-5P (M00007)
* Phosphate acetyltransferase-acetate kinase pathway, acetyl-CoA => acetate (M00579)
* CAM (Crassulacean acid metabolism), dark (M00168)
